One subsystem of Lactobacillus crispatus CTV-05 (Tjmoutinho/Lactobacillus), a genome-scale metabolic model of Lactobacillus crispatus: 6 reactions and 9 genes.
The model file names no subsystems; reactions are grouped by the subsystem or pathway that their identifiers have in BiGG, VMH, KEGG or MetaCyc, so a group may be only a fragment of its pathway.

1. ATP:6-deoxy-L-galactose 1-phosphotransferase, EC 2.7.1.52
   ATP + L-Fucose ⇌ ADP + H+ + L-Fucose 1-phosphate  (cytosol)
   Genes: 440496_._3_._peg_._427

2. ATP:D-fructose 1-phosphotransferase, EC 2.7.1.3
   ATP + D-Fructose ⇌ ADP + H+ + D-fructose-1-phosphate  (cytosol)
   Genes: 440496_._3_._peg_._501 or 440496_._3_._peg_._69

3. ATP:D-fructose-1-phosphate 6-phosphotransferase, EC 2.7.1.56
   ATP + D-fructose-1-phosphate ⇌ ADP + H+ + D-fructose-1,6-bisphosphate  (cytosol)
   Genes: 440496_._3_._peg_._427 or 440496_._3_._peg_._1691

4. D-Fructose 1-phosphate D-glyceraldehyde-3-phosphate-lyase, EC 4.1.2.13
   D-fructose-1-phosphate ⇌ Glycerone-phosphate + D-Glyceraldehyde  (cytosol)
   Genes: 440496_._3_._peg_._1514

5. L-Rhamnulose-1-phosphate lactaldehyde-lyase, EC 4.1.2.19
   L-Rhamnulose 1-phosphate ⇌ Glycerone-phosphate + L-Lactaldehyde  (cytosol)
   Genes: 440496_._3_._peg_._1179 or 440496_._3_._peg_._1180 or 440496_._3_._peg_._1356

6. ATP:D-glyceraldehyde 3-phosphotransferase, EC 2.7.1.28
   ATP + D-Glyceraldehyde ⇌ ADP + H+ + Glyceraldehyde3-phosphate  (cytosol)
   Genes: 440496_._3_._peg_._1051

Subsystem: Fructose and mannose metabolism